One subsystem of AGORA2 Helicobacter pylori HLJHP193, a genome-scale metabolic model of Helicobacter pylori HLJHP193, version 2.01: 7 reactions and 7 genes.
Reactions are grouped by the subsystem they have in other AGORA2 strains.

1. 3, 4-Dihydroxyphenylethyleneglycol:NAD+ Oxidoreductase, EC 1.1.1.1
   3,4-Dihydroxymandelaldehyde + proton + Nicotinamide adenine dinucleotide - reduced <=> 3,4-Dihydroxyphenylethyleneglycol + Nicotinamide adenine dinucleotide  (cytoplasm)
   Genes: B429_RS0105405

2. Arogenate dehydrogenase (NAD+), EC 1.3.1.43
   L-Arogenate + Nicotinamide adenine dinucleotide <=> Carbon dioxide + Nicotinamide adenine dinucleotide - reduced + L-tyrosine  (cytoplasm)
   Genes: 1213457.3.1341_24.peg

3. Tyrosine Transaminase, EC 2.6.1.1, 2.6.1.5, 2.6.1.57, 2.6.1.9
   2-Oxoglutarate + L-tyrosine <=> 3-(4-hydroxyphenyl)pyruvate + L-glutamate  (cytoplasm)
   Genes: 1213457.3.676_10_21.peg

4. 3-Maleylpyruvate cis-trans-isomerase
   Maleylpyruvate <=> 3-Fumarylpyruvate  (cytoplasm)
   Genes: WP_025451295.1

5. prephenate dehydrogenase, EC 1.3.1.12
   Nicotinamide adenine dinucleotide + Prephenate => 3-(4-hydroxyphenyl)pyruvate + Carbon dioxide + Nicotinamide adenine dinucleotide - reduced  (cytoplasm)
   Genes: 1213457.3.1341_24.peg

6. PrephenateNADP+ oxidoreductase(decarboxylating), EC 1.3.1.13
   Nicotinamide adenine dinucleotide phosphate + Prephenate => 3-(4-hydroxyphenyl)pyruvate + Carbon dioxide + Nicotinamide adenine dinucleotide phosphate - reduced  (cytoplasm)
   Genes: B429_RS0106850 or WP_017280905.1

7. ATP:[protein]-L-tyrosine O-phosphotransferase (receptor-type)
   ATP + proton + Protein tyrosine <=> Protein Tyrosine Phosphate + ADP  (cytoplasm)
   Genes: WP_017281008.1

Genes: B429_RS0105405, 1213457.3.1341_24.peg, WP_025451295.1, B429_RS0106850, WP_017280905.1, WP_017281008.1, 1213457.3.676_10_21.peg

Subsystem: Tyrosine metabolism